A KEGG organism pathway
Organism: Spiroplasma sabaudiense (Prokaryotes > Bacteria > Mycoplasmatota > Spiroplasma)
Derived from the reference map by orthology, which does not show that the pathway is active here.
Only part of this genome's gene assignments is listed here.

## Reaction sequence 1
(1) Pantothenate => D-4'-Phosphopantothenate. ATP + Pantothenate <=> ADP + D-4'-Phosphopantothenate (R03018, EC 2.7.1.33). Catalysed by type III pantothenate kinase: SSABA_v1c07140.
(2) D-4'-Phosphopantothenate => (R)-4'-Phosphopantothenoyl-L-cysteine. CTP + D-4'-Phosphopantothenate + L-Cysteine <=> CMP + Diphosphate + (R)-4'-Phosphopantothenoyl-L-cysteine (R04231, EC 6.3.2.5). Catalysed by phosphopantothenoylcysteine decarboxylase / phosphopantothenate---cysteine ligase: dfp (SSABA_v1c05210).
(3) (R)-4'-Phosphopantothenoyl-L-cysteine => Pantetheine 4'-phosphate. (R)-4'-Phosphopantothenoyl-L-cysteine <=> Pantetheine 4'-phosphate + CO2 (R03269, EC 4.1.1.36). Catalysed by phosphopantothenoylcysteine decarboxylase / phosphopantothenate---cysteine ligase: dfp.
(4) Pantetheine 4'-phosphate => Dephospho-CoA. ATP + Pantetheine 4'-phosphate <=> Diphosphate + Dephospho-CoA (R03035, EC 2.7.7.3). Catalysed by pantetheine-phosphate adenylyltransferase: coaD (SSABA_v1c07130).
(5) Dephospho-CoA => CoA. ATP + Dephospho-CoA <=> ADP + CoA (R00130, EC 2.7.1.24). Catalysed by dephospho-CoA kinase: coaE (SSABA_v1c04810).

## Reaction sequence 2 (genes listed for only part of it)
(1) IMP => N6-(1,2-Dicarboxyethyl)-AMP. GTP + IMP + L-Aspartate <=> GDP + Orthophosphate + N6-(1,2-Dicarboxyethyl)-AMP (R01135, EC 6.3.4.4). Catalysed by adenylosuccinate synthase: purA (SSABA_v1c08370).
(2) N6-(1,2-Dicarboxyethyl)-AMP => AMP. N6-(1,2-Dicarboxyethyl)-AMP <=> Fumarate + AMP (R01083, EC 4.3.2.2). Catalysed by adenylosuccinate lyase: purB (SSABA_v1c08360).
(3) AMP => ADP. ATP + AMP <=> 2 ADP (R00127, EC 2.7.4.3). Catalysed by adenylate kinase: adk (SSABA_v1c07370).
(4) ADP => ATP. Reaction R00331.

## Reaction sequence 3 (genes listed for only part of it)
(1) UMP <=> UDP. ATP + UMP <=> ADP + UDP (R00158, EC 2.7.4.22). Catalysed by uridylate kinase: pyrH (SSABA_v1c02220).
(2) UDP <=> UTP. Reaction R00156.
(3) UTP => CTP. ATP + UTP + Ammonia <=> ADP + Orthophosphate + CTP (R00571, EC 6.3.4.2). Catalysed by CTP synthase: pyrG (SSABA_v1c08220). Alternatively: ATP + UTP + L-Glutamine + H2O <=> ADP + Orthophosphate + CTP + L-Glutamate (R00573, EC 6.3.4.2). Catalysed by CTP synthase: pyrG.
(4) CTP <=> CDP. Reaction R00570.

## Reaction sequence 4 (genes listed for only part of it)
(1) Tetrahydrofolate => 5,10-Methylenetetrahydrofolate. 5,10-Methylenetetrahydrofolate + Glycine + H2O <=> Tetrahydrofolate + L-Serine (R00945, EC 2.1.2.1). Catalysed by glycine hydroxymethyltransferase: glyA (SSABA_v1c00450).
(2) 5,10-Methylenetetrahydrofolate <=> 5,10-Methenyltetrahydrofolate. 5,10-Methylenetetrahydrofolate + NADP+ <=> 5,10-Methenyltetrahydrofolate + NADPH (R01220, EC 1.5.1.5). Catalysed by methylenetetrahydrofolate dehydrogenase (NADP+) / methenyltetrahydrofolate cyclohydrolase: folD (SSABA_v1c01130).
(3) 5,10-Methenyltetrahydrofolate <=> 10-Formyltetrahydrofolate. 5,10-Methenyltetrahydrofolate + H2O <=> 10-Formyltetrahydrofolate + H+ (R01655, EC 3.5.4.9). Catalysed by methylenetetrahydrofolate dehydrogenase (NADP+) / methenyltetrahydrofolate cyclohydrolase: folD.
(4) 10-Formyltetrahydrofolate => Tetrahydrofolate. Reaction R00943.

## Further reactions
L-Glutamate => L-Glutamyl-tRNA(Glu). tRNA(Glu) + L-Glutamate + ATP <=> L-Glutamyl-tRNA(Glu) + Diphosphate + AMP (R05578, EC 6.1.1.24). Catalysed by nondiscriminating glutamyl-tRNA synthetase: gltX (SSABA_v1c08250).
5-Amino-6-(5'-phospho-D-ribitylamino)uracil => 5-Amino-6-(1-D-ribitylamino)uracil. 5-Amino-6-(5'-phospho-D-ribitylamino)uracil + H2O <=> 5-Amino-6-(1-D-ribitylamino)uracil + Orthophosphate (R07280, EC 3.1.3.104). Catalysed by 5-amino-6-(5-phospho-D-ribitylamino)uracil phosphatase: yitU (SSABA_v1c02010).
Riboflavin => FMN. ATP + Riboflavin <=> ADP + FMN (R00549, EC 2.7.1.26). Catalysed by riboflavin kinase / FMN adenylyltransferase: ribC_ribF (SSABA_v1c04960), ribC (SSABA_v1c05640).
FMN => FAD. ATP + FMN <=> Diphosphate + FAD (R00161, EC 2.7.7.2). Catalysed by riboflavin kinase / FMN adenylyltransferase: ribC_ribF, ribC.
Adenylyl-[sulfur-carrier protein] => Thiocarboxy-[sulfur-carrier protein]. [Enzyme]-S-sulfanylcysteine + Adenylyl-[sulfur-carrier protein] + Reduced acceptor <=> AMP + Thiocarboxy-[sulfur-carrier protein] + [Enzyme]-cysteine + Acceptor (R07461, EC 2.8.1.4). Catalysed by tRNA uracil 4-sulfurtransferase: thiI (SSABA_v1c06890).
Cob(II)yrinate a,c diamide => Adenosyl cobyrinate a,c diamide. 2 ATP + 2 Cob(II)yrinate a,c diamide + [Reduced NADPH---hemoprotein reductase] <=> 2 Triphosphate + 2 Adenosyl cobyrinate a,c diamide + [Oxidized NADPH---hemoprotein reductase] (R12184, EC 2.5.1.17). Catalysed by cob(I)alamin adenosyltransferase: btuR (SSABA_v1c00830).
Nicotinate D-ribonucleotide => Deamino-NAD+. ATP + Nicotinate D-ribonucleotide <=> Diphosphate + Deamino-NAD+ (R03005, EC 2.7.7.18). Catalysed by nicotinate-nucleotide adenylyltransferase: nadD (SSABA_v1c05520).
Deamino-NAD+ => NAD+. ATP + Deamino-NAD+ + Ammonia <=> AMP + Diphosphate + NAD+ (R00189, EC 6.3.1.5). Catalysed by NAD+ synthase: nadE (SSABA_v1c02820).
D-Fructose 6-phosphate => D-Mannose 6-phosphate. D-Mannose 6-phosphate <=> D-Fructose 6-phosphate (R00772, EC 5.3.1.8). Catalysed by mannose-6-phosphate isomerase: manA (SSABA_v1c00880).
Dihydropteroate => Dihydrofolate. ATP + Dihydropteroate + L-Glutamate <=> ADP + Orthophosphate + Dihydrofolate (R02237, EC 6.3.2.12, 6.3.2.17). Catalysed by dihydrofolate synthase / folylpolyglutamate synthase: folC (SSABA_v1c00620).
Dihydrofolate <=> Tetrahydrofolate. Tetrahydrofolate + NAD+ <=> Dihydrofolate + NADH + H+ (R00936, EC 1.5.1.3). Catalysed by dihydrofolate reductase: dfrA (SSABA_v1c05860).
Dihydrofolate <=> Tetrahydrofolate. Tetrahydrofolate + NADP+ <=> Dihydrofolate + NADPH + H+ (R00939, EC 1.5.1.3). Catalysed by dihydrofolate reductase: dfrA.
NAD+ => NADP+. ATP + NAD+ <=> ADP + NADP+ (R00104, EC 2.7.1.23). Catalysed by NAD+ kinase: ppnK (SSABA_v1c07900).
Dihydrofolate <=> Folate. Dihydrofolate + NAD+ <=> Folate + NADH + H+ (R02235, EC 1.5.1.3). Catalysed by dihydrofolate reductase: dfrA.
Folate => Tetrahydrofolate. Tetrahydrofolate + 2 NAD+ <=> Folate + 2 NADH + 2 H+ (R00937, EC 1.5.1.3). Catalysed by dihydrofolate reductase: dfrA.
Tetrahydrofolate <=> THF-L-glutamate. ATP + Tetrahydrofolate + L-Glutamate <=> ADP + Orthophosphate + THF-L-glutamate (R00942, EC 6.3.2.17). Catalysed by dihydrofolate synthase / folylpolyglutamate synthase: folC.
Folate => Tetrahydrofolate. Tetrahydrofolate + 2 NADP+ <=> Folate + 2 NADPH + 2 H+ (R00940, EC 1.5.1.3). Catalysed by dihydrofolate reductase: dfrA.
Dihydrofolate <=> Folate. Dihydrofolate + NADP+ <=> Folate + NADPH + H+ (R02236, EC 1.5.1.3). Catalysed by dihydrofolate reductase: dfrA.
Enzyme N6-(dihydrolipoyl)lysine <=> Enzyme N6-(lipoyl)lysine. Enzyme N6-(dihydrolipoyl)lysine + NAD+ <=> Enzyme N6-(lipoyl)lysine + NADH + H+ (R07618, EC 1.8.1.4). Catalysed by dihydrolipoyl dehydrogenase: pdhD (SSABA_v1c02460).
L-Methionine => S-Adenosyl-L-methionine. Orthophosphate + Diphosphate + S-Adenosyl-L-methionine <=> ATP + L-Methionine + H2O (R00177, EC 2.5.1.6). Catalysed by S-adenosylmethionine synthetase: metK (SSABA_v1c06410).
Nicotinamide => Nicotinate. Nicotinamide + H2O <=> Nicotinate + Ammonia (R01268, EC 3.5.1.19). Catalysed by nicotinamidase/pyrazinamidase: pncA (SSABA_v1c05130).
Nicotinate => Nicotinate D-ribonucleotide. Nicotinate D-ribonucleotide + Diphosphate + ADP + Orthophosphate <=> Nicotinate + 5-Phospho-alpha-D-ribose 1-diphosphate + ATP + H2O + H+ (R01724, EC 6.3.4.21). Catalysed by nicotinate phosphoribosyltransferase: pncB (SSABA_v1c06970).
Cob(I)alamin => Cobamide coenzyme. ATP + Cob(I)alamin <=> Triphosphate + Cobamide coenzyme (R01492, EC 2.5.1.17). Catalysed by cob(I)alamin adenosyltransferase: btuR.
Octanoic acid => [Lipoyl-carrier protein E2]-N6-octanoyl-L-lysine. ATP + Octanoic acid + Lipoyl-carrier protein E2 <=> [Lipoyl-carrier protein E2]-N6-octanoyl-L-lysine + AMP + Diphosphate (R12429, EC 6.3.1.20). Catalysed by lipoate---protein ligase: lplA (SSABA_v1c02420).
7,8-Dihydrobiopterin => Tetrahydrobiopterin. Tetrahydrobiopterin + NADP+ <=> 7,8-Dihydrobiopterin + NADPH + H+ (R11765, EC 1.5.1.3). Catalysed by dihydrofolate reductase: dfrA.
THF-polyglutamate <=> THF-polyglutamate. ATP + THF-polyglutamate(n) + L-Glutamate <=> ADP + Orthophosphate + THF-polyglutamate(n+1) (R04241, EC 6.3.2.17). Catalysed by dihydrofolate synthase / folylpolyglutamate synthase: folC.

The pathway described above: Biosynthesis of cofactors - Spiroplasma sabaudiense
KEGG pathway ssab01240
Class: Pathway map

## Modules complete in this genome
Coenzyme A biosynthesis, pantothenate => CoA (M00120)
